Path2Models BMID000000140516: Valine, leucine and isoleucine degradation
Organism: Cellvibrio gilvus (strain ATCC 13127 / NRRL B-14078)
12 reactions and 14 genes.
The model assigns no subsystems; reactions are grouped by the KEGG pathway of their KEGG reaction, so a group may be only a fragment of its pathway. Arrows are two-way because the pipeline did not curate directions.

1. Acetyl-CoA:acetyl-CoA C-acetyltransferase (MNXR341_i), EC 2.3.1.16, 2.3.1.9
   CoA + acetoacetyl-CoA(4-) <=> 2 acetyl-CoA(4-)  (intracellular)
   Genes: Celgi_2731

2. Propanoyl-CoA:carbon-dioxide ligase (ADP-forming) (MNXR4384_i), EC 6.4.1.3
   H(+) + (S)-methylmalonyl-CoA(5-) + ADP + phosphate <=> ATP + bicarbonate + propionyl-CoA(4-)  (intracellular)
   Genes: Celgi_2495

3. L-Isoleucine:oxygen oxidoreductase (deaminating) (MNXR5949_i), EC 1.4.3.2
   H2O + L-isoleucine zwitterion + dioxygen <=> NH4(+) + hydrogen peroxide + (S)-3-methyl-2-oxovalerate  (intracellular)
   Genes: Celgi_1567 or Celgi_2378

4. L-Isoleucine:2-oxoglutarate aminotransferase (MNXR31743_i), EC 2.6.1.42, 2.6.1.67
   2-oxoglutarate + L-isoleucine zwitterion <=> (S)-3-methyl-2-oxovalerate + L-glutamate  (intracellular)
   Genes: Celgi_1567 or Celgi_2378

5. R07603 (MNXR60447_i), EC 1.2.4.4
   2 H(+) + (S)-3-methyl-2-oxovalerate + Thiamine diphosphate <=> CO(2) + 2-Methyl-1-hydroxybutyl-TPP  (intracellular)
   Genes: Celgi_1398 or Celgi_2365 or Celgi_2508

6. R07604 (MNXR60448_i), EC 1.2.4.4
   H(+) + [Dihydrolipoyllysine-residue (2-methylpropanoyl)transferase] S-(2-methylbutanoyl)dihydrolipoyllysine + Thiamine diphosphate <=> 2-Methyl-1-hydroxybutyl-TPP + Enzyme N6-(lipoyl)lysine  (intracellular)
   Genes: Celgi_1398 or Celgi_2365 or Celgi_2508

7. enzyme N6-(dihydrolipoyl)lysine:NAD+ oxidoreductase (MNXR60456_i), EC 1.8.1.4
   H(+) + NADH(2-) + Enzyme N6-(lipoyl)lysine <=> dihydrolipoylprotein + NAD(+)  (intracellular)
   Genes: Celgi_1398 or Celgi_2365 or Celgi_2508 or Celgi_1397 or Celgi_2334 or Celgi_1360 or Celgi_3089 or Celgi_3090 or Celgi_3091

8. (S)-2-methylbutanoyl-CoA:enzyme N6-(dihydrolipoyl)lysine S-(2-methylbutanoyl)transferase (MNXR59455_i), EC 2.3.1.168
   dihydrolipoylprotein + 2-methylbutanoyl-CoA <=> CoA + [Dihydrolipoyllysine-residue (2-methylpropanoyl)transferase] S-(2-methylbutanoyl)dihydrolipoyllysine  (intracellular)
   Genes: Celgi_1398 or Celgi_2365 or Celgi_2508

9. L-leucine:NAD+ oxidoreductase (deaminating) (MNXR5732_i), EC 1.4.1.9
   H(+) + NADH(2-) + NH4(+) + 4-methyl-2-oxopentanoate <=> L-leucine zwitterion + H2O + NAD(+)  (intracellular)
   Genes: Celgi_1567 or Celgi_2378

10. L-Leucine:2-oxoglutarate aminotransferase (MNXR31792_i), EC 2.6.1.42, 2.6.1.6, 2.6.1.67
   4-methyl-2-oxopentanoate + L-glutamate <=> L-leucine zwitterion + 2-oxoglutarate  (intracellular)
   Genes: Celgi_1567 or Celgi_2378

11. L-Valine:2-oxoglutarate aminotransferase (MNXR32586_i), EC 2.6.1.42, 2.6.1.6
   3-methyl-2-oxobutanoate + L-glutamate <=> L-valine zwitterion + 2-oxoglutarate  (intracellular)
   Genes: Celgi_1567 or Celgi_2378 or Celgi_0427

12. L-Valine:NAD+ oxidoreductase(deaminating) (MNXR14818_i), EC 1.4.1.23, 1.4.1.9
   H(+) + NADH(2-) + NH4(+) + 3-methyl-2-oxobutanoate <=> L-valine zwitterion + H2O + NAD(+)  (intracellular)
   Genes: Celgi_0427 or Celgi_1567 or Celgi_2378

Genes: Celgi_1398, Celgi_2365, Celgi_2508, Celgi_1397, Celgi_2334, Celgi_1360, Celgi_3089, Celgi_3090, Celgi_3091, Celgi_2731, Celgi_1567, Celgi_2378, Celgi_0427, Celgi_2495